Pathway: Glycolysis / Gluconeogenesis - Treponema pallidum subsp. pertenue SamoaD
KEGG pathway tpm00010
Organism: Treponema pallidum subsp. pertenue SamoaD (Prokaryotes > Bacteria > Spirochaetota > Treponema)
Derived from the reference map by orthology, which does not show that the pathway is active here.
Class: Metabolism > Carbohydrate metabolism

Glycolysis (Embden-Meyerhof pathway), glucose => pyruvate (module M00001, partly present):
1) alpha-D-Glucose => alpha-D-Glucose 6-phosphate. ATP + alpha-D-Glucose <=> ADP + alpha-D-Glucose 6-phosphate (R01786, EC 2.7.1.1). Catalysed by hexokinase: TPESAMD_0505.
2) alpha-D-Glucose 6-phosphate <=> D-Fructose 6-phosphate (R13199, EC 5.3.1.9). Catalysed by glucose-6-phosphate isomerase: pgi (TPESAMD_0475).
3) D-Fructose 6-phosphate => D-Fructose 1,6-bisphosphate. ATP + D-Fructose 6-phosphate <=> ADP + D-Fructose 1,6-bisphosphate (R00756, EC 2.7.1.11). Catalysed by 6-phosphofructokinase 1: pfk (TPESAMD_0108).
4) D-Fructose 1,6-bisphosphate <=> Glycerone phosphate + D-Glyceraldehyde 3-phosphate (R01068, EC 4.1.2.13). Catalysed by fructose-bisphosphate aldolase, class II: fbaB (TPESAMD_0662).
5) Glycerone phosphate <=> D-Glyceraldehyde 3-phosphate. D-Glyceraldehyde 3-phosphate <=> Glycerone phosphate (R01015, EC 5.3.1.1). Catalysed by triosephosphate isomerase (TIM): tpiA (TPESAMD_0537).
6) D-Glyceraldehyde 3-phosphate <=> 3-Phospho-D-glyceroyl phosphate. D-Glyceraldehyde 3-phosphate + Orthophosphate + NAD+ <=> 3-Phospho-D-glyceroyl phosphate + NADH + H+ (R01061, EC 1.2.1.12). Catalysed by glyceraldehyde 3-phosphate dehydrogenase (phosphorylating): gap (TPESAMD_0844).
7) 3-Phospho-D-glyceroyl phosphate <=> 3-Phospho-D-glycerate. ATP + 3-Phospho-D-glycerate <=> ADP + 3-Phospho-D-glyceroyl phosphate (R01512, EC 2.7.2.3). Catalysed by phosphoglycerate kinase: pgk (TPESAMD_0538).
8) 3-Phospho-D-glycerate <=> 2-Phospho-D-glycerate. 2-Phospho-D-glycerate <=> 3-Phospho-D-glycerate (R01518, EC 5.4.2.11). Catalysed by 2,3-bisphosphoglycerate-dependent phosphoglycerate mutase: TPESAMD_0168.
9) 2-Phospho-D-glycerate <=> Phosphoenolpyruvate. 2-Phospho-D-glycerate <=> Phosphoenolpyruvate + H2O (R00658, EC 4.2.1.11). Catalysed by enolase 1/2/3: eno (TPESAMD_0817).
10) Phosphoenolpyruvate => Pyruvate. Reaction R00200. No gene is listed for this step.

Gluconeogenesis, oxaloacetate => fructose-6P (module M00003, partly present):
1) Oxaloacetate => Phosphoenolpyruvate. GTP + Oxaloacetate <=> GDP + Phosphoenolpyruvate + CO2 (R00431, EC 4.1.1.32). Catalysed by phosphoenolpyruvate carboxykinase (GTP): pckG (TPESAMD_0122). Alternatively: ITP + Oxaloacetate <=> IDP + Phosphoenolpyruvate + CO2 (R00726, EC 4.1.1.32). Catalysed by phosphoenolpyruvate carboxykinase (GTP): pckG.
2) Phosphoenolpyruvate <=> 2-Phospho-D-glycerate. Reaction R00658 (eno), as in step 9 of module M00001.
3) 2-Phospho-D-glycerate <=> 3-Phospho-D-glycerate. Reaction R01518 (TPESAMD_0168), as in step 8 of module M00001.
4) 3-Phospho-D-glycerate <=> 3-Phospho-D-glyceroyl phosphate. Reaction R01512 (pgk), as in step 7 of module M00001.
5) 3-Phospho-D-glyceroyl phosphate <=> D-Glyceraldehyde 3-phosphate. Reaction R01061 (gap), as in step 6 of module M00001.
6) D-Glyceraldehyde 3-phosphate <=> Glycerone phosphate. Reaction R01015 (tpiA), as in step 5 of module M00001.
7) Glycerone phosphate + D-Glyceraldehyde 3-phosphate <=> D-Fructose 1,6-bisphosphate. Reaction R01068 (fbaB), as in step 4 of module M00001.
8) D-Fructose 1,6-bisphosphate => D-Fructose 6-phosphate. Reaction R00762. No gene is listed for this step.

Further reactions:
- Pyruvate <=> Acetyl-CoA. 2 Reduced ferredoxin + Acetyl-CoA + CO2 + 2 H+ <=> 2 Oxidized ferredoxin + Pyruvate + CoA (R01196, EC 1.2.7.1). Catalysed by pyruvate-ferredoxin/flavodoxin oxidoreductase: TPESAMD_0939.
- beta-D-Glucose => beta-D-Glucose 6-phosphate. ATP + beta-D-Glucose <=> ADP + beta-D-Glucose 6-phosphate (R01600, EC 2.7.1.1). Catalysed by hexokinase: TPESAMD_0505.
- alpha-D-Glucose 6-phosphate <=> beta-D-Glucose 6-phosphate (R02739, EC 5.3.1.9). Catalysed by glucose-6-phosphate isomerase: pgi.
- alpha-D-Glucose 6-phosphate <=> beta-D-Fructose 6-phosphate (R02740, EC 5.3.1.9). Catalysed by glucose-6-phosphate isomerase: pgi.
- D-Fructose 6-phosphate <=> D-Fructose 1,6-bisphosphate. Diphosphate + D-Fructose 6-phosphate <=> Orthophosphate + D-Fructose 1,6-bisphosphate (R00764, EC 2.7.1.90). Catalysed by diphosphate-dependent phosphofructokinase: pfp (TPESAMD_0542).
- Pyruvate <=> Phosphoenolpyruvate. ATP + Pyruvate + Orthophosphate <=> AMP + Phosphoenolpyruvate + Diphosphate (R00206, EC 2.7.9.1). Catalysed by pyruvate, orthophosphate dikinase: ppdK (TPESAMD_0746).
- D-Glucose 1-phosphate <=> alpha-D-Glucose 6-phosphate (R00959, EC 5.4.2.2). Catalysed by phosphoglucomutase: TPESAMD_0642.

Modules complete in this genome:
- Pyruvate oxidation, pyruvate => acetyl-CoA (M00307)
